One subsystem of Stanieria-Cyanosphaera (paromita98/RECONSTRUCTION-OF-GENOME-SCALE-METABOLIC-MODEL), a genome-scale metabolic model of Stanieria cyanosphaera: 25 reactions and 8 genes.

1. Ethanol:NAD+ oxidoreductase, EC 1.1.1.1
   NAD + Ethanol <=> H+ + NADH + Acetaldehyde  (cytosol)
   Genes: NC_019748_1_3754520_3757081 or NC_019748_1_3991164_3990058
   KEGG R00754; MetaNetX MNXR95725

2. (2R,3S)-3-methylmalate:NAD+ oxidoreductase, EC 1.1.1.85
   NAD + D-erythro-3-Methylmalate => CO2 + NADH + 2-Oxobutyrate  (cytosol)
   Genes: NC_019748_1_2911068_2912129 or NC_019748_1_4861804_4862751
   KEGG R00994; MetaNetX MNXR106779

3. Glycerol:NAD+ oxidoreductase, EC 1.1.1.1
   NAD + Glycerol <=> H+ + NADH + D-Glyceraldehyde  (cytosol)
   Genes: NC_019748_1_3754520_3757081 or NC_019748_1_3991164_3990058 or NC_019748_1_95174_94347
   KEGG R01036; MetaNetX MNXR95709

4. acetyl-CoA:3-methyl-2-oxobutanoate C-acetyltransferase (thioester-hydrolysing, carboxymethyl-forming), EC 2.3.3.13, 4.1.3.12
   H2O + Acetyl-CoA + 3-Methyl-2-oxobutanoate => H+ + CoA + 2-Isopropylmalate  (cytosol)
   Genes: NC_019748_1_461668_463218
   KEGG R01213; MetaNetX MNXR100879

5. 2-Isopropylmalate hydro-lyase, EC 4.2.1.33
   2-Isopropylmalate <=> H2O + 2-Isopropylmaleate  (cytosol)
   Genes: NC_019748_1_2206383_2204986 or NC_019748_1_4930051_4931748
   KEGG R03968; MetaNetX MNXR100826

6. 3-Isopropylmalate hydro-lyase, EC 4.2.1.33
   3-Isopropylmalate <=> H2O + 2-Isopropylmaleate  (cytosol)
   Genes: NC_019748_1_2206383_2204986 or NC_019748_1_4930051_4931748
   KEGG R04001; MetaNetX MNXR100827

7. 3-isopropylmalate dehydratase, EC 4.2.1.33
   2-Isopropylmalate <=> 3-Isopropylmalate  (cytosol)
   Genes: NC_019748_1_2206383_2204986 or NC_019748_1_4930051_4931748
   KEGG R10170; MetaNetX MNXR113536

8. 3-Isopropylmalate:NAD+ oxidoreductase, EC 1.1.1.85
   NAD + 3-Isopropylmalate <=> H+ + NADH + 2-isopropyl-3-oxosuccinate  (cytosol)
   Genes: NC_019748_1_2911068_2912129 or NC_019748_1_4861804_4862751
   KEGG R04426; MetaNetX MNXR100878

9. 3-isopropylmalate dehydrogenase, EC 1.1.1.85
   NAD + 3-Isopropylmalate => CO2 + NADH + 4MOP  (cytosol)
   Genes: NC_019748_1_2911068_2912129 or NC_019748_1_4861804_4862751
   KEGG R10052; MetaNetX MNXR113436

10. Retinol:NAD+ oxidoreductase, EC 1.1.1.1
   NAD + Retinol <=> H+ + NADH + Retinal  (cytosol)
   Genes: NC_019748_1_3754520_3757081 or NC_019748_1_3991164_3990058
   KEGG R02124; MetaNetX MNXR103439

11. Propane-1,3-diol:NAD+ 1-oxidoreductase, EC 1.1.1.1
   H+ + NADH + Propanal <=> NAD + Optal  (cytosol)
   Genes: NC_019748_1_3754520_3757081 or NC_019748_1_3991164_3990058
   KEGG R02377; MetaNetX MNXR95727

12. Phenylethylalcohol:NAD+ oxidoreductase, EC 1.1.1.1
   NAD + 2-phenylethanol <=> H+ + NADH + alpha-Tolualdehyde  (cytosol)
   Genes: NC_019748_1_3754520_3757081 or NC_019748_1_3991164_3990058
   KEGG R02611; MetaNetX MNXR95722

13. (3S)-3-Methyl-2-oxopentanoate carboxy-lyase, EC 4.1.1.72
   H+ + 3MOP => CO2 + 2-Methylbutanal  (cytosol)
   KEGG R03894; MetaNetX MNXR94925

14. 4-Hydroxyphenylethanol:NAD+ oxidoreductase, EC 1.1.1.1
   NAD + Tyrosol <=> H+ + NADH + 4-Hydroxyphenylacetaldehyde  (cytosol)
   Genes: NC_019748_1_3754520_3757081 or NC_019748_1_3991164_3990058
   KEGG R04304; MetaNetX MNXR108795

15. rxn03282, EC 1.1.1.1
   NAD + 5beta-Cholestane-3alpha,7alpha,26-triol <=> H+ + NADH + 3alpha,7alpha-Dihydroxy-5beta-cholestan-26-al  (cytosol)
   Genes: NC_019748_1_3754520_3757081 or NC_019748_1_3991164_3990058
   KEGG R04805; MetaNetX MNXR109129

16. 3,4-Dihydroxyphenylethyleneglycol:NAD+ oxidoreductase, EC 1.1.1.1
   NAD + 3,4-Dihydroxyphenylethyleneglycol <=> H+ + NADH + 3,4-Dihydroxymandelaldehyde  (cytosol)
   Genes: NC_019748_1_3754520_3757081 or NC_019748_1_3991164_3990058
   KEGG R04880; MetaNetX MNXR94833

17. 3-Methylbutanol:NAD(P) oxidoreductase, EC 1.1.1.1
   NAD + Isoamyl alcohol <=> H+ + NADH + 3-Methylbutanal  (cytosol)
   Genes: NC_019748_1_3754520_3757081 or NC_019748_1_3991164_3990058
   MetaNetX MNXR95720

18. 1-hydroxymethylnaphthalene:NAD+ oxidoreductase, EC 1.1.1.1
   NAD + 1-Naphthalenemethanol <=> H+ + NADH + 1-Naphthaldehyde  (cytosol)
   Genes: NC_019748_1_3754520_3757081 or NC_019748_1_3991164_3990058
   KEGG R06917; MetaNetX MNXR110642

19. (2-naphthyl)methanol:NAD+ oxidoreductase, EC 1.1.1.1
   NAD + (2-Naphthyl)methanol <=> H+ + NADH + 2-Naphthaldehyde  (cytosol)
   Genes: NC_019748_1_3754520_3757081 or NC_019748_1_3991164_3990058
   KEGG R06927; MetaNetX MNXR110652

20. Trichloroethanol:NAD+ oxidoreductase, EC 1.1.1.1
   H+ + NADH + Chloral hydrate => H2O + NAD + Trichloroethanol  (cytosol)
   Genes: NC_019748_1_3754520_3757081 or NC_019748_1_3991164_3990058
   KEGG R07105; MetaNetX MNXR110813

21. alcophosphamide:NAD+ oxidoreductase, EC 1.1.1.1
   H+ + NADH + Aldophosphamide <=> NAD + Alcophosphamide  (cytosol)
   Genes: NC_019748_1_3754520_3757081 or NC_019748_1_3991164_3990058
   KEGG R08281; MetaNetX MNXR111836

22. 2-phenyl-1,3-propanediol monocarbamate:NAD+ oxidoreductase, EC 1.1.1.1
   NAD + 2-Phenyl-1,3-propanediol monocarbamate <=> H+ + NADH + 3-Carbamoyl-2-phenylpropionaldehyde  (cytosol)
   Genes: NC_019748_1_3754520_3757081 or NC_019748_1_3991164_3990058
   KEGG R08306; MetaNetX MNXR111858

23. 4-hydroxy-5-phenyltetrahydro-1,3-oxazin-2-one:NAD+ oxidoreductase, EC 1.1.1.1
   NAD + 4-Hydroxy-5-phenyltetrahydro-1,3-oxazin-2-one <=> H+ + NADH + 5-Phenyl-1,3-oxazinane-2,4-dione  (cytosol)
   Genes: NC_019748_1_3754520_3757081 or NC_019748_1_3991164_3990058
   KEGG R08310; MetaNetX MNXR111862

24. trans-3-Chloro-2-propene-1-ol:NAD+ oxidoreductase, EC 1.1.1.1
   NAD + trans-3-Chloro-2-propene-1-ol <=> H+ + NADH + 3-Chloroallyl aldehyde  (cytosol)
   Genes: NC_019748_1_3754520_3757081 or NC_019748_1_3991164_3990058
   KEGG R05233; MetaNetX MNXR109409

25. cis-3-Chloro-2-propene-1-ol:NAD+ oxidoreductase, EC 1.1.1.1
   NAD + cis-3-Chloro-2-propene-1-ol <=> H+ + NADH + cis-3-Chloroallyl aldehyde  (cytosol)
   Genes: NC_019748_1_3754520_3757081 or NC_019748_1_3991164_3990058
   KEGG R05234; MetaNetX MNXR109410

Genes: NC_019748_1_3754520_3757081, NC_019748_1_3991164_3990058, NC_019748_1_2911068_2912129, NC_019748_1_4861804_4862751, NC_019748_1_95174_94347, NC_019748_1_461668_463218, NC_019748_1_2206383_2204986, NC_019748_1_4930051_4931748

Subsystem: 3-methylbutanol biosynthesis (engineered)